Valine, leucine and isoleucine biosynthesis in Escherichia coli (strain 'clone D i2')
Subsystem of Path2Models BMID000000142537, a genome-scale metabolic model of Escherichia coli (strain 'clone D i2'). It holds 24 reactions and 17 genes.
The model assigns no subsystems; reactions are grouped by the KEGG pathway of their KEGG reaction, so a group may be only a fragment of its pathway. Arrows are two-way because the pipeline did not curate directions.

- H2O + citraconate(2-) ⇌ D-erythro-3-methylmalate(2-) in the intracellular. R03898 (EC 4.2.1.35), encoded by i02_0078 or i02_0079.
- NADH(2-) + CO(2) + 2-oxobutanoate ⇌ D-erythro-3-methylmalate(2-) + NAD(+) in the intracellular. (2R,3S)-3-methylmalate:NAD+ oxidoreductase (EC 1.1.1.85, 1.1.1.n5), encoded by i02_0080.
- H(+) + NADH(2-) + (2S)-2-isopropyl-3-oxosuccinate(2-) ⇌ NAD(+) + (2R,3S)-3-isopropylmalate(2-) in the intracellular. 3-Isopropylmalate:NAD+ oxidoreductase (EC 1.1.1.85), encoded by i02_0080.
- (2R,3S)-3-isopropylmalate(2-) ⇌ 2-isopropylmaleate(2-) + H2O in the intracellular. 3-Isopropylmalate hydro-lyase (EC 4.2.1.33), encoded by i02_0078 or i02_0079.
- (2S)-2-isopropylmalate(2-) ⇌ 2-isopropylmaleate(2-) + H2O in the intracellular. 2-Isopropylmalate hydro-lyase (EC 4.2.1.33), encoded by i02_0078 or i02_0079.
- H(+) + NADH(2-) + NH4(+) + 4-methyl-2-oxopentanoate ⇌ L-leucine zwitterion + H2O + NAD(+) in the intracellular. L-leucine:NAD+ oxidoreductase (deaminating) (EC 1.4.1.9), encoded by i02_4283.
- 4-methyl-2-oxopentanoate + L-glutamate ⇌ L-leucine zwitterion + 2-oxoglutarate in the intracellular. L-Leucine:2-oxoglutarate aminotransferase (EC 2.6.1.42, 2.6.1.6, 2.6.1.67), encoded by i02_4283.
- 3-methyl-2-oxobutanoate + L-glutamate ⇌ L-valine zwitterion + 2-oxoglutarate in the intracellular. L-Valine:2-oxoglutarate aminotransferase (EC 2.6.1.42, 2.6.1.6), encoded by i02_4283 or i02_2630 or i02_4060.
- 2-oxoglutarate + L-isoleucine zwitterion ⇌ (S)-3-methyl-2-oxovalerate + L-glutamate in the intracellular. L-Isoleucine:2-oxoglutarate aminotransferase (EC 2.6.1.42, 2.6.1.67), encoded by i02_4283.
- H2O + (S)-3-methyl-2-oxovalerate ⇌ (2R,3R)-2,3-dihydroxy-3-methylpentanoate in the intracellular. (R)-2,3-Dihydroxy-3-methylpentanoate hydro-lyase (EC 4.2.1.9), encoded by i02_4284.
- H(+) + (R)-3-hydroxy-3-methyl-2-oxopentanoate + NADPH ⇌ (2R,3R)-2,3-dihydroxy-3-methylpentanoate + NADP(+) in the intracellular. (R)-2,3-Dihydroxy-3-methylpentanoate:NADP+ oxidoreductase (isomerizing) (EC 1.1.1.86), encoded by i02_4287.
- H(+) + 3-hydroxy-3-methyl-2-oxobutanoate + NADPH ⇌ NADP(+) + 2,3-dihydroxy-3-methylbutanoate in the intracellular. (R)-2,3-Dihydroxy-3-methylbutanoate:NADP+ oxidoreductase (isomerizing) (EC 1.1.1.86), encoded by i02_4287.
- 2,3-dihydroxy-3-methylbutanoate ⇌ H2O + 3-methyl-2-oxobutanoate in the intracellular. 2,3-Dihydroxy-3-methylbutanoate hydro-lyase (EC 4.2.1.9), encoded by i02_4284.
- H2O + acetyl-CoA(4-) + 3-methyl-2-oxobutanoate ⇌ H(+) + CoA + (2S)-2-isopropylmalate(2-) in the intracellular. acetyl-CoA:3-methyl-2-oxobutanoate C-acetyltransferase (thioester-hydrolysing, carboxymethyl-forming) (EC 2.3.3.13, 4.1.3.12), encoded by i02_0081.
- 3-methyl-2-oxobutanoate + L-alanine zwitterion ⇌ L-valine zwitterion + pyruvate in the intracellular. L-Valine:pyruvate aminotransferase (EC 2.6.1.66), encoded by i02_2630 or i02_4060 or i02_4283.
- H(+) + 2-oxobutanoate + pyruvate ⇌ (S)-2-hydroxy-2-ethyl-3-oxobutanoate + CO(2) in the intracellular. pyruvate:2-oxobutanoate acetaldehydetransferase (decarboxylating) (EC 2.2.1.6, 4.1.3.18), encoded by i02_0085 or i02_0086 or i02_4187 or i02_4188 or i02_4281 or i02_4282.
- (S)-2-hydroxy-2-ethyl-3-oxobutanoate ⇌ (R)-3-hydroxy-3-methyl-2-oxopentanoate in the intracellular. (S)-2-Aceto-2-hydroxybutanoate:NADP+ oxidoreductase (isomerizing) (EC 1.1.1.86, 5.4.99.3), encoded by i02_4287.
- H(+) + 2 pyruvate ⇌ CO(2) + 2-acetyllactate in the intracellular. pyruvate:pyruvate acetaldehydetransferase (decarboxylating) (EC 2.2.1.6, 4.1.3.18), encoded by i02_0085 or i02_0086 or i02_4187 or i02_4188 or i02_4281 or i02_4282.
- 3-hydroxy-3-methyl-2-oxobutanoate ⇌ 2-acetyllactate in the intracellular. 2-Acetolactate methylmutase (EC 1.1.1.86, 5.4.99.3), encoded by i02_4287.
- H(+) + (2S)-2-isopropyl-3-oxosuccinate(2-) ⇌ CO(2) + 4-methyl-2-oxopentanoate in the intracellular. R01652 (EC 1.1.1.85), encoded by i02_0080.
- H(+) + NADH(2-) + NH4(+) + 3-methyl-2-oxobutanoate ⇌ L-valine zwitterion + H2O + NAD(+) in the intracellular. L-Valine:NAD+ oxidoreductase(deaminating) (EC 1.4.1.23, 1.4.1.9), encoded by i02_2630 or i02_4060 or i02_4283.
- H2O + L-isoleucine zwitterion + NAD(+) ⇌ H(+) + NADH(2-) + NH4(+) + (S)-3-methyl-2-oxovalerate in the intracellular. L-Isoleucine:NAD+ oxidoreductase(deaminating) (EC 1.4.1.9), encoded by i02_4283.
- NH4(+) + 2-oxobutanoate ⇌ L-threonine zwitterion in the intracellular. L-threonine ammonia-lyase (2-oxobutanoate-forming) (EC 4.3.1.19), encoded by i02_3563 or i02_4285.
- H2O + citraconate(2-) ⇌ D-citramalate(2-) in the intracellular. (R)-2-Methylmalate hydro-lyase (EC 4.2.1.35), encoded by i02_0078 or i02_0079.